One subsystem of B theta (franciscozorrilla/Chalmers-iGEM2018), a genome-scale metabolic model of an organism or community that the file does not name: 10 reactions.

- H2O + UDP-N-acetyl-D-glucosamine → UDP + N-Acetyl-D-mannosamine in the c_bth. UDP-N-acetyl-D-glucosamine 2-epimerase (EC 5.1.3.14), no gene assigned.
- N-Acetyl-D-glucosamine ⇌ N-Acetyl-D-mannosamine in the c_bth. N-acetyl-D-glucosamine 2-epimerase (EC 5.1.3.8), no gene assigned.
- UDP-N-acetyl-D-glucosamine → UDP-N-acetyl-D-mannosamine in the c_bth. UDP-N-acetyl-D-glucosamine 2-epimerase (EC 5.1.3.14), no gene assigned.
- H2O [c_bth] + Arabinan [e] → D-Arabinose [c_bth]. alpha-L-Arabinan arabinofuranohydrolase (EC 3.2.1.55), no gene assigned.
- CDP-D-Glucose → H2O + CDP-4-dehydro-6-deoxy-D-glucose in the c_bth. CDPglucose 4,6-hydro-lyase (EC 4.2.1.45), no gene assigned.
- N-acetylmuramate 6-phosphate + H2O ⇌ N-Acetyl-D-glucosamine 6-phosphate + D-Lactate in the c_bth. N-acetylmuramic acid 6-phosphate etherase (EC 4.2.-.-), no gene assigned.
- N-Acetyl-D-glucosamine 6-phosphate + H2O → Acetate + D-Glucosamine 6-phosphate in the c_bth. N-Acetyl-D-glucosamine-6-phosphate amidohydrolase (EC 3.5.1.25), no gene assigned.
- D-Glucosamine 6-phosphate + H2O → D-Fructose 6-phosphate + Ammonium in the c_bth. D-glucosamine-6-phosphate aminohydrolase (ketol isomerizing); (EC 3.5.99.6), no gene assigned.
- ATP + N-Acetyl-D-glucosamine ⇌ N-Acetyl-D-glucosamine 6-phosphate + ADP in the c_bth. ATP:N-acetyl-D-glucosamine 6-phosphotransferase (EC 2.7.1.59), no gene assigned.
- ATP + D-Glucosamine → ADP + D-Glucosamine 6-phosphate in the c_bth. ATP:D-glucosamine 6-phosphotransferase (EC 2.7.1.1), no gene assigned.

Subsystem: Amino sugar and nucleotide sugar metabolism